# Metabolic pathways - Rhodobacterales bacterium HKCCA1288 (part 5 of 7)
KEGG pathway rbx01100
Organism: Rhodobacterales bacterium HKCCA1288 (Prokaryotes > Bacteria > Alphaproteobacteria > unclassified Rhodobacterales)
Genes are placed on KEGG's reference pathway by orthology. The organism may not use every step.

Further reactions
L-Threonine <=> 2-Oxobutanoate. L-Threonine <=> 2-Oxobutanoate + Ammonia (R00996, EC 4.3.1.19). Catalysed by threonine dehydratase: I3V23_01535, I3V23_04000, ilvA.
Ammonia <=> L-Glutamine. ATP + L-Glutamate + Ammonia <=> ADP + Orthophosphate + L-Glutamine (R00253, EC 6.3.1.2). Catalysed by glutamine synthetase: glnA (I3V23_02395), I3V23_12000, I3V23_12010.
(2R)-3-Sulfolactate <=> 3-Sulfopyruvate. (2R)-3-Sulfolactate + NAD+ <=> 3-Sulfopyruvate + NADH + H+ (R07136, EC 1.1.1.37). Catalysed by malate dehydrogenase: mdh.
3-Oxopropanoate <=> Acetyl-CoA. 3-Oxopropanoate + CoA + NAD+ <=> Acetyl-CoA + CO2 + NADH + H+ (R00705, EC 1.2.1.18, 1.2.1.27). Catalysed by malonate-semialdehyde dehydrogenase (acetylating) / methylmalonate-semialdehyde dehydrogenase: I3V23_03420.
3-Oxopropanoate <=> Acetyl-CoA. 3-Oxopropanoate + CoA + NADP+ <=> Acetyl-CoA + CO2 + NADPH + H+ (R00706, EC 1.2.1.18). Catalysed by malonate-semialdehyde dehydrogenase (acetylating) / methylmalonate-semialdehyde dehydrogenase: I3V23_03420.
O-Phospho-L-homoserine <=> L-Threonine. O-Phospho-L-homoserine + H2O <=> L-Threonine + Orthophosphate (R01466, EC 4.2.3.1). Catalysed by threonine synthase: I3V23_00500.
Trimethylamine <=> 2-(Methylthio)ethanesulfonate. Trimethylamine + Coenzyme M <=> 2-(Methylthio)ethanesulfonate + Dimethylamine (R09124, EC 2.1.1.250). Catalysed by trimethylamine---corrinoid protein Co-methyltransferase: I3V23_00390, I3V23_02870.
D-Galacturonate <=> D-Tagaturonate (R01983, EC 5.3.1.12). Catalysed by glucuronate isomerase: uxaC.
Acetoacetate <=> (R)-3-Hydroxybutanoate. (R)-3-Hydroxybutanoate + NAD+ <=> Acetoacetate + NADH + H+ (R01361, EC 1.1.1.30). Catalysed by 3-hydroxybutyrate dehydrogenase: I3V23_02725.
1-Dephospho-KDO2-lipid A <=> 1-PEtN-KDO2-lipid A. Phosphatidylethanolamine + 1-Dephospho-KDO2-lipid A <=> Diacylglycerol + 1-PEtN-KDO2-lipid A (R12202, EC 2.7.8.43). Catalysed by lipid A ethanolaminephosphotransferase: I3V23_09150.
3-Aminopropanal <=> beta-Alanine. 3-Aminopropanal + NAD+ + H2O <=> beta-Alanine + NADH + H+ (R00904, EC 1.2.1.3). Catalysed by aldehyde dehydrogenase (NAD+): I3V23_06945.
S,S-Dimethyl-beta-propiothetin <=> Dimethyl sulfide + Acrylic acid (R02574, EC 4.4.1.3). Catalysed by dimethylpropiothetin dethiomethylase: I3V23_05030.
gamma-Carotene <=> 1'-Hydroxy-gamma-carotene. gamma-Carotene + H2O <=> 1'-Hydroxy-gamma-carotene (R07516, EC 4.2.1.131). Catalysed by carotenoid 1,2-hydratase: I3V23_09365.
1'-Hydroxy-1',2'-dihydro-beta,psi-caroten-4'-one <=> Thiothece-474. 1'-Hydroxy-1',2'-dihydro-beta,psi-caroten-4'-one + S-Adenosyl-L-methionine <=> Thiothece-474 + S-Adenosyl-L-homocysteine (R12753, EC 2.1.1.210). Catalysed by demethylspheroidene O-methyltransferase: I3V23_09380.
1D-myo-Inositol 3-phosphate <=> myo-Inositol. 1D-myo-Inositol 3-phosphate + H2O <=> myo-Inositol + Orthophosphate (R01187, EC 3.1.3.25). Catalysed by myo-inositol-1(or 4)-monophosphatase: I3V23_06105, I3V23_08200.
N4-Acetylaminobutanal <=> 4-Acetamidobutanoate. N4-Acetylaminobutanal + NAD+ + H2O <=> 4-Acetamidobutanoate + NADH + H+ (R05050, EC 1.2.1.3). Catalysed by aldehyde dehydrogenase (NAD+): I3V23_06945.
gamma-L-Glutamylputrescine <=> gamma-Glutamyl-gamma-aminobutyraldehyde. gamma-L-Glutamylputrescine + H2O + Oxygen <=> gamma-Glutamyl-gamma-aminobutyraldehyde + Ammonia + Hydrogen peroxide (R07415, EC 1.4.3.-). Catalysed by gamma-glutamylputrescine oxidase: I3V23_11995.
Sulfate <=> Adenylyl sulfate. ATP + Sulfate <=> Diphosphate + Adenylyl sulfate (R00529, EC 2.7.7.4). Catalysed by sulfate adenylyltransferase: I3V23_05870.
3'-Phosphoadenylyl sulfate <=> Sulfite. Thioredoxin + 3'-Phosphoadenylyl sulfate <=> Thioredoxin disulfide + Sulfite + Adenosine 3',5'-bisphosphate (R02021, EC 1.8.4.8). Catalysed by phosphoadenosine phosphosulfate reductase: I3V23_03735.
Sulfite <=> Hydrogen sulfide. Hydrogen sulfide + 3 NADP+ + 3 H2O <=> Sulfite + 3 NADPH + 3 H+ (R00858, EC 1.8.1.2). Catalysed by sulfite reductase (NADPH) hemoprotein beta-component: I3V23_03730.
2-Oxo-2,3-dihydrofuran-5-acetate <=> 3-Oxoadipate. 2-Oxo-2,3-dihydrofuran-5-acetate + H2O <=> 3-Oxoadipate (R02991, EC 3.1.1.24). Catalysed by 3-oxoadipate enol-lactonase: pcaD (I3V23_03990), pcaD (I3V23_07655).
1-Acyl-sn-glycerol 3-phosphate <=> Phosphatidate. Phosphatidate + CoA <=> 1-Acyl-sn-glycerol 3-phosphate + Acyl-CoA (R02241, EC 2.3.1.51). Catalysed by 1-acyl-sn-glycerol-3-phosphate acyltransferase: I3V23_08355.
2,5-Dioxopentanoate <=> 2-Oxoglutarate. 2,5-Dioxopentanoate + NADP+ + H2O <=> 2-Oxoglutarate + NADPH + H+ (R00264, EC 1.2.1.26, 1.2.1.3). Catalysed by aldehyde dehydrogenase (NAD+): I3V23_06945; 2,5-dioxopentanoate dehydrogenase: I3V23_02445.
(S)-1-Pyrroline-5-carboxylate <=> L-Proline. L-Proline + NAD+ <=> (S)-1-Pyrroline-5-carboxylate + NADH + H+ (R01248, EC 1.5.1.2). Catalysed by pyrroline-5-carboxylate reductase: I3V23_05915.
4-Amino-5-hydroxymethyl-2-methylpyrimidine diphosphate + 4-Methyl-5-(2-phosphooxyethyl)thiazole <=> Thiamin monophosphate. 4-Amino-5-hydroxymethyl-2-methylpyrimidine diphosphate + 4-Methyl-5-(2-phosphooxyethyl)thiazole <=> Diphosphate + Thiamin monophosphate (R03223, EC 2.5.1.3). Catalysed by thiamine-phosphate pyrophosphorylase: I3V23_03300.
3-(Methylthio)propanoate <=> 3-(Methylthio)propanoyl-CoA. ATP + 3-(Methylthio)propanoate + CoA <=> AMP + Diphosphate + 3-(Methylthio)propanoyl-CoA (R10820, EC 6.2.1.44). Catalysed by 3-(methylthio)propionyl---CoA ligase: I3V23_01670.
1,6-Anhydro-N-acetyl-beta-muramate <=> N-Acetylmuramic acid 6-phosphate. ATP + 1,6-Anhydro-N-acetyl-beta-muramate + H2O <=> ADP + N-Acetylmuramic acid 6-phosphate (R12755, EC 2.7.1.170). Catalysed by anhydro-N-acetylmuramic acid kinase: I3V23_03645.
L-Arogenate <=> L-Phenylalanine. L-Arogenate <=> L-Phenylalanine + H2O + CO2 (R00691, EC 4.2.1.51). Catalysed by prephenate dehydratase: I3V23_07210.
6-Dehydro-D-glucose <=> D-Glucose. D-Glucose + NADP+ <=> 6-Dehydro-D-glucose + NADPH + H+ (R12997, EC 1.1.1.432). Catalysed by 6-dehydroglucose reductase: I3V23_12785.
L-Ornithine <=> Putrescine. L-Ornithine <=> Putrescine + CO2 (R00670, EC 4.1.1.17). Catalysed by ornithine decarboxylase: I3V23_06915.
D-Glucose 1-phosphate <=> D-Glucose 6-phosphate (R08639, EC 5.4.2.2). Catalysed by phosphomannomutase / phosphoglucomutase: I3V23_11010.
Ubiquinone + NADH + H+ => Ubiquinol + NAD+. Ubiquinone + NADH + H+ + 4 H+ <=> Ubiquinol + NAD+ + 4 H+ (R11945, EC 7.1.1.2). Catalysed by NADH-quinone oxidoreductase subunit A: I3V23_05005; NADH-quinone oxidoreductase subunit B: I3V23_05000; NADH-quinone oxidoreductase subunit C: I3V23_04995; NADH-quinone oxidoreductase subunit D: I3V23_04990; NADH-quinone oxidoreductase subunit E: nuoE (I3V23_04985); NADH-quinone oxidoreductase subunit F: nuoF (I3V23_04970); NADH-quinone oxidoreductase subunit G: I3V23_04960; NADH-quinone oxidoreductase subunit H: nuoH (I3V23_04950); NADH-quinone oxidoreductase subunit I: nuoI (I3V23_04945); NADH-quinone oxidoreductase subunit J: I3V23_04935; NADH-quinone oxidoreductase subunit K: nuoK (I3V23_04930); NADH-quinone oxidoreductase subunit L: nuoL (I3V23_04925); NADH-quinone oxidoreductase subunit M: I3V23_04920; NADH-quinone oxidoreductase subunit N: nuoN (I3V23_04915).
D-Ribose 5-phosphate <=> 5-Phospho-alpha-D-ribose 1-diphosphate. ATP + D-Ribose 5-phosphate <=> AMP + 5-Phospho-alpha-D-ribose 1-diphosphate (R01049, EC 2.7.6.1). Catalysed by ribose-phosphate pyrophosphokinase: I3V23_06010.
2-Oxoadipate <=> Glutaryl-CoA. 2-Oxoadipate + CoA + NAD+ <=> Glutaryl-CoA + CO2 + NADH + H+ (R01933, EC 1.2.1.-). Catalysed by dihydrolipoyl dehydrogenase: lpdA; 2-oxoglutarate dehydrogenase E2 component (dihydrolipoamide succinyltransferase): odhB.
Malonyl-[acyl-carrier protein] + Hexadecanoyl-[acp] <=> 3-Oxostearoyl-[acp]. Hexadecanoyl-[acp] + Malonyl-[acyl-carrier protein] <=> 3-Oxostearoyl-[acp] + Acyl-carrier protein + CO2 (R07762, EC 2.3.1.179, 2.3.1.41). Catalysed by 3-oxoacyl-[acyl-carrier-protein] synthase I: fabB; 3-oxoacyl-[acyl-carrier-protein] synthase II: fabF.
3-Oxostearoyl-[acp] <=> (3R)-3-Hydroxyoctadecanoyl-[acyl-carrier protein]. 3-Oxostearoyl-[acp] + NADPH + H+ <=> (3R)-3-Hydroxyoctadecanoyl-[acyl-carrier protein] + NADP+ (R07763, EC 1.1.1.100). Catalysed by 3-oxoacyl-[acyl-carrier protein] reductase: fabG, I3V23_04880, I3V23_11615.
(3R)-3-Hydroxyoctadecanoyl-[acyl-carrier protein] <=> (2E)-Octadecenoyl-[acp]. (3R)-3-Hydroxyoctadecanoyl-[acyl-carrier protein] <=> (2E)-Octadecenoyl-[acp] + H2O (R07764, EC 2.3.1.-, 4.2.1.-). Catalysed by 3-hydroxyacyl-[acyl-carrier-protein] dehydratase: fabZ.
(2E)-Octadecenoyl-[acp] <=> Octadecanoyl-[acyl-carrier protein]. (2E)-Octadecenoyl-[acp] + NADH + H+ <=> Octadecanoyl-[acyl-carrier protein] + NAD+ (R07765, EC 1.3.1.9). Catalysed by enoyl-[acyl-carrier protein] reductase I: fabI, I3V23_04015.
Retinol <=> Retinal. Retinol + NAD+ <=> Retinal + NADH + H+ (R02124, EC 1.1.1.1). Catalysed by S-(hydroxymethyl)glutathione dehydrogenase / alcohol dehydrogenase: I3V23_03905.
CoA <=> Acyl-carrier protein. CoA + Apo-[acyl-carrier protein] <=> Adenosine 3',5'-bisphosphate + Acyl-carrier protein (R01625, EC 2.7.8.7). Catalysed by holo-[acyl-carrier protein] synthase: I3V23_10280.
Pantetheine 4'-phosphate <=> Dephospho-CoA. Dephospho-CoA + H2O <=> Pantetheine 4'-phosphate + AMP (R03036, EC 3.6.1.9). Catalysed by nucleoside triphosphate diphosphatase: mazG (I3V23_02925).
Acetoacetyl-CoA <=> Acetoacetate. Succinyl-CoA + Acetoacetate <=> Succinate + Acetoacetyl-CoA (R00410, EC 2.8.3.5). Catalysed by 3-oxoacid CoA-transferase subunit A: I3V23_11420; 3-oxoacid CoA-transferase subunit B: I3V23_11425.
Acetoacetyl-CoA <=> (S)-3-Hydroxybutanoyl-CoA. (S)-3-Hydroxybutanoyl-CoA + NADP+ <=> Acetoacetyl-CoA + NADPH + H+ (R01976, EC 1.1.1.157). Catalysed by 3-hydroxybutyryl-CoA dehydrogenase: I3V23_10370.
(R)-3-Hydroxybutanoyl-CoA <=> Poly-beta-hydroxybutyrate. n (R)-3-Hydroxybutanoyl-CoA <=> Poly-beta-hydroxybutyrate + n CoA (R04254, EC 2.3.1.304). Catalysed by poly[(R)-3-hydroxyalkanoate] polymerase subunit PhaC: phaC (I3V23_05635).
Poly-beta-hydroxybutyrate <=> (R)-3-((R)-3-Hydroxybutanoyloxy)butanoate. Poly-beta-hydroxybutyrate + H2O <=> Poly[(R)-3-hydroxybutanoate]x + (R)-3-((R)-3-Hydroxybutanoyloxy)butanoate (R05118, EC 3.1.1.75). Catalysed by poly(3-hydroxybutyrate) depolymerase: phaZ (I3V23_05640).
3-Oxopropanoate <=> beta-Alanine. L-Alanine + 3-Oxopropanoate <=> Pyruvate + beta-Alanine (R00907, EC 2.6.1.18). Catalysed by beta-alanine--pyruvate transaminase: I3V23_04690.
Methylmalonate <=> (R)-Methylmalonyl-CoA. Methylmalonate + CoA + ATP <=> (R)-Methylmalonyl-CoA + AMP + Diphosphate (R03383, EC 6.2.1.-). Catalysed by malonyl-CoA/methylmalonyl-CoA synthetase: I3V23_12165.
L-Glutamate <=> L-Glutamine. L-Glutamine + H2O <=> L-Glutamate + Ammonia (R00256, EC 3.5.1.2, 6.3.5.5). Catalysed by carbamoyl-phosphate synthase large subunit: carB; carbamoyl-phosphate synthase small subunit: carA; phosphoribosylformylglycinamidine synthase subunit PurQ / glutaminase: purQ.
L-Glutamate <=> D-Glutamate (R00260, EC 5.1.1.3). Catalysed by glutamate racemase: I3V23_02905.
2-Oxoglutarate <=> L-Glutamate. 2 L-Glutamate + NADP+ <=> L-Glutamine + 2-Oxoglutarate + NADPH + H+ (R00114, EC 1.4.1.13). Catalysed by glutamate synthase (NADPH) large chain: gltB; glutamate synthase (NADPH) small chain: I3V23_09040.
L-Glutamate <=> (S)-1-Pyrroline-5-carboxylate. (S)-1-Pyrroline-5-carboxylate + NAD+ + 2 H2O <=> L-Glutamate + NADH + H+ (R00707, EC 1.2.1.88). Catalysed by RHH-type transcriptional regulator, proline utilization regulon repressor / proline dehydrogenase / delta 1-pyrroline-5-carboxylate dehydrogenase: putA.
2-Oxoglutarate <=> L-Glutamate. L-Glutamate + NAD+ + H2O <=> 2-Oxoglutarate + Ammonia + NADH + H+ (R00243, EC 1.4.1.3). Catalysed by glutamate dehydrogenase (NAD(P)+): I3V23_11735.
Glyoxylate <=> Glycolate. Glycolate + NADP+ <=> Glyoxylate + NADPH + H+ (R00465, EC 1.1.1.79). Catalysed by glyoxylate/hydroxypyruvate reductase: I3V23_06815.
(4R)-4-Hydroxy-2-oxoglutarate <=> L-erythro-4-Hydroxyglutamate. L-erythro-4-Hydroxyglutamate + 2-Oxoglutarate <=> (4R)-4-Hydroxy-2-oxoglutarate + L-Glutamate (R05052, EC 2.6.1.1). Catalysed by aspartate aminotransferase: I3V23_00540.
L-erythro-4-Hydroxyglutamate <=> L-1-Pyrroline-3-hydroxy-5-carboxylate. L-1-Pyrroline-3-hydroxy-5-carboxylate + NAD+ + 2 H2O <=> L-erythro-4-Hydroxyglutamate + NADH + H+ (R04444, EC 1.2.1.88). Catalysed by RHH-type transcriptional regulator, proline utilization regulon repressor / proline dehydrogenase / delta 1-pyrroline-5-carboxylate dehydrogenase: putA.
L-erythro-4-Hydroxyglutamate <=> L-1-Pyrroline-3-hydroxy-5-carboxylate. L-1-Pyrroline-3-hydroxy-5-carboxylate + NADP+ + 2 H2O <=> L-erythro-4-Hydroxyglutamate + NADPH + H+ (R04445, EC 1.2.1.88). Catalysed by RHH-type transcriptional regulator, proline utilization regulon repressor / proline dehydrogenase / delta 1-pyrroline-5-carboxylate dehydrogenase: putA.
L-erythro-4-Hydroxyglutamate <=> L-4-Hydroxyglutamate semialdehyde. L-erythro-4-Hydroxyglutamate + NADH + H+ <=> L-4-Hydroxyglutamate semialdehyde + NAD+ + H2O (R05051, EC 1.2.1.88). Catalysed by RHH-type transcriptional regulator, proline utilization regulon repressor / proline dehydrogenase / delta 1-pyrroline-5-carboxylate dehydrogenase: putA.
(4R)-4-Hydroxy-2-oxoglutarate <=> L-erythro-4-Hydroxyglutamate. D-Aspartate + (4R)-4-Hydroxy-2-oxoglutarate <=> Oxaloacetate + L-erythro-4-Hydroxyglutamate (R05053, EC 2.6.1.21). Catalysed by D-alanine transaminase: I3V23_08535.
Glyoxylate <=> Glycolate. Glycolate + Acceptor <=> Glyoxylate + Reduced acceptor (R00476, EC 1.1.99.14). Catalysed by glycolate dehydrogenase FAD-linked subunit: I3V23_10780; glycolate dehydrogenase FAD-binding subunit: I3V23_10785; glycolate dehydrogenase iron-sulfur subunit: glcF.
L-Serine + Glyoxylate <=> Glycine + Hydroxypyruvate. L-Serine + Pyruvate <=> Hydroxypyruvate + L-Alanine (R00585, EC 2.6.1.51). Catalysed by alanine-glyoxylate transaminase / serine-glyoxylate transaminase / serine-pyruvate transaminase: I3V23_01530, I3V23_06955.
Hydroxypyruvate <=> 2-Hydroxy-3-oxopropanoate (R01394, EC 5.3.1.22). Catalysed by hydroxypyruvate isomerase: I3V23_00680.
Glycine <=> L-Threonine. L-Threonine <=> Glycine + Acetaldehyde (R00751, EC 4.1.2.48). Catalysed by threonine aldolase: I3V23_06000.
Pyruvate <=> (S)-Lactate. (S)-Lactate + 2 Ferricytochrome c <=> Pyruvate + 2 Ferrocytochrome c + 2 H+ (R00196, EC 1.1.2.3). Catalysed by L-lactate dehydrogenase (cytochrome): I3V23_06610.
Acetate <=> Acetyl adenylate. ATP + Acetate <=> Diphosphate + Acetyl adenylate (R00316, EC 6.2.1.1). Catalysed by acetyl-CoA synthetase: acs.
Acetyl adenylate <=> Acetyl-CoA. Acetyl adenylate + CoA <=> AMP + Acetyl-CoA (R00236, EC 6.2.1.1). Catalysed by acetyl-CoA synthetase: acs.
Acetaldehyde <=> Acetate. Acetaldehyde + NAD+ + H2O <=> Acetate + NADH + H+ (R00710, EC 1.2.1.3). Catalysed by aldehyde dehydrogenase (NAD+): I3V23_06945.
Methylphosphonate <=> alpha-D-Ribose 1-methylphosphonate 5-triphosphate. ATP + Methylphosphonate <=> alpha-D-Ribose 1-methylphosphonate 5-triphosphate + Adenine (R10185, EC 2.7.8.37). Catalysed by alpha-D-ribose 1-methylphosphonate 5-triphosphate synthase subunit PhnL: phnL (I3V23_12515); alpha-D-ribose 1-methylphosphonate 5-triphosphate synthase subunit PhnI: I3V23_12500; alpha-D-ribose 1-methylphosphonate 5-triphosphate synthase subunit PhnH: phnH (I3V23_12495); alpha-D-ribose 1-methylphosphonate 5-triphosphate synthase subunit PhnG: phnG (I3V23_12490).
alpha-D-Ribose 1-methylphosphonate 5-triphosphate <=> alpha-D-Ribose 1-methylphosphonate 5-phosphate. alpha-D-Ribose 1-methylphosphonate 5-triphosphate + H2O <=> alpha-D-Ribose 1-methylphosphonate 5-phosphate + Diphosphate (R10186, EC 3.6.1.63). Catalysed by alpha-D-ribose 1-methylphosphonate 5-triphosphate diphosphatase: I3V23_05855, I3V23_12525.
alpha-D-Ribose 1-methylphosphonate 5-phosphate <=> alpha-D-Ribose 1,2-cyclic phosphate 5-phosphate. alpha-D-Ribose 1-methylphosphonate 5-phosphate + S-Adenosyl-L-methionine + Reduced acceptor <=> alpha-D-Ribose 1,2-cyclic phosphate 5-phosphate + Methane + L-Methionine + 5'-Deoxyadenosine + Acceptor (R10204, EC 4.7.1.1). Catalysed by alpha-D-ribose 1-methylphosphonate 5-phosphate C-P lyase: I3V23_12505.
alpha-D-Ribose 1,2-cyclic phosphate 5-phosphate <=> D-Ribose 1,5-bisphosphate. alpha-D-Ribose 1,2-cyclic phosphate 5-phosphate + H2O <=> D-Ribose 1,5-bisphosphate (R10205, EC 3.1.4.55). Catalysed by phosphoribosyl 1,2-cyclic phosphate phosphodiesterase: I3V23_04280.
D-Ribose 1,5-bisphosphate <=> 5-Phospho-alpha-D-ribose 1-diphosphate. D-Ribose 1,5-bisphosphate + ATP <=> 5-Phospho-alpha-D-ribose 1-diphosphate + ADP (R06836, EC 2.7.4.23). Catalysed by ribose 1,5-bisphosphokinase: phnN (I3V23_12520).
Pyruvate <=> (R)-Lactate. (R)-Lactate + 2 Ferricytochrome c <=> Pyruvate + 2 Ferrocytochrome c + 2 H+ (R00197, EC 1.1.2.4). Catalysed by D-lactate dehydrogenase (cytochrome): I3V23_03280, I3V23_05345.
Pyruvate <=> Acetyl-CoA. Pyruvate + CoA + NAD+ <=> Acetyl-CoA + CO2 + NADH + H+ (R00209, EC 1.2.1.104). Catalysed by pyruvate dehydrogenase E1 component subunit alpha: pdhA (I3V23_03915); pyruvate dehydrogenase E1 component subunit beta: I3V23_03920; dihydrolipoyl dehydrogenase: lpdA; pyruvate dehydrogenase E2 component (dihydrolipoyllysine-residue acetyltransferase): I3V23_03925.
Pyruvate <=> L-Cysteine. L-Cysteine + H2O <=> Hydrogen sulfide + Pyruvate + Ammonia (R00782, EC 4.4.1.13). Catalysed by cysteine-S-conjugate beta-lyase: I3V23_08335.
L-Cystine <=> Thiocysteine. L-Cystine + H2O <=> Pyruvate + Ammonia + Thiocysteine (R02408, EC 4.4.1.13). Catalysed by cysteine-S-conjugate beta-lyase: I3V23_08335.
L-Cysteate <=> 3-Sulfopyruvate. L-Cysteate + 2-Oxoglutarate <=> 3-Sulfopyruvate + L-Glutamate (R02433, EC 2.6.1.1). Catalysed by aspartate aminotransferase: I3V23_00540.
Pyruvate <=> D-Alanine. D-Alanine + 2-Oxoglutarate <=> Pyruvate + D-Glutamate (R01148, EC 2.6.1.21). Catalysed by D-alanine transaminase: I3V23_08535.
D-Alanine <=> D-Alanyl-D-alanine. ATP + 2 D-Alanine <=> ADP + Orthophosphate + D-Alanyl-D-alanine (R01150, EC 6.3.2.4). Catalysed by D-alanine-D-alanine ligase: I3V23_00075.
Pyruvate <=> D-Alanine. D-Amino acid + Pyruvate <=> 2-Oxo acid + D-Alanine (R01344, EC 2.6.1.21). Catalysed by D-alanine transaminase: I3V23_08535.
Pyruvate <=> Mercaptopyruvate. Mercaptopyruvate + Thioredoxin <=> Hydrogen sulfide + Pyruvate + Thioredoxin disulfide (R03105, EC 2.8.1.2). Catalysed by thiosulfate/3-mercaptopyruvate sulfurtransferase: I3V23_05260, sseA (I3V23_10050).
3-Sulfinylpyruvate <=> 3-Sulfino-L-alanine. 3-Sulfino-L-alanine + 2-Oxoglutarate <=> 3-Sulfinylpyruvate + L-Glutamate (R02619, EC 2.6.1.1). Catalysed by aspartate aminotransferase: I3V23_00540.
L-Cysteine + [Enzyme]-cysteine <=> [Enzyme]-S-sulfanylcysteine. [Enzyme]-cysteine + L-Cysteine <=> [Enzyme]-S-sulfanylcysteine + L-Alanine (R07460, EC 2.8.1.7). Catalysed by cysteine desulfurase: I3V23_01610.
Mercaptopyruvate <=> L-Cysteine. L-Cysteine + 2-Oxoglutarate <=> Mercaptopyruvate + Glutamate (R00896, EC 2.6.1.1). Catalysed by aspartate aminotransferase: I3V23_00540.
Phosphoenolpyruvate <=> Pyruvate. Nucleoside triphosphate + Pyruvate <=> NDP + Phosphoenolpyruvate (R02320, EC 2.7.1.40). Catalysed by pyruvate kinase: pyk.
Glycine + Glyoxylate <=> D-erythro-3-Hydroxyaspartate. D-erythro-3-Hydroxyaspartate <=> Glycine + Glyoxylate (R09718, EC 4.1.3.41). Catalysed by 3-hydroxy-D-aspartate aldolase: I3V23_01540.
Glyoxylate <=> Glycolate. Glycolate + NAD+ <=> Glyoxylate + NADH + H+ (R00717, EC 1.1.1.26). Catalysed by glyoxylate reductase: I3V23_11375.
2-Oxoglutarate <=> Succinyl-CoA. 2-Oxoglutarate + CoA + NAD+ <=> Succinyl-CoA + CO2 + NADH + H+ (R08549, EC 1.2.1.105). Catalysed by 2-oxoglutarate dehydrogenase E1 component: I3V23_06825; dihydrolipoyl dehydrogenase: lpdA; 2-oxoglutarate dehydrogenase E2 component (dihydrolipoamide succinyltransferase): odhB.
D-Glutamate <=> D-Glutamine. D-Glutamine + H2O <=> D-Glutamate + Ammonia (R01579, EC 3.5.1.2). Catalysed by phosphoribosylformylglycinamidine synthase subunit PurQ / glutaminase: purQ.
Succinate semialdehyde <=> 2,4-Dihydroxyhept-2-enedioate. Succinate semialdehyde + Pyruvate <=> 2,4-Dihydroxyhept-2-enedioate (R01647, EC 4.1.2.52). Catalysed by 4-hydroxy-2-oxoheptanedioate aldolase: I3V23_02175.
2-Hydroxy-6-oxoocta-2,4,7-trienoate <=> 3-Vinylcatechol. 3-Vinylcatechol + Oxygen <=> 2-Hydroxy-6-oxoocta-2,4,7-trienoate (R05404, EC 1.13.11.2). Catalysed by catechol 2,3-dioxygenase: I3V23_11285.
(S)-3-Hydroxyisobutyrate <=> (S)-Methylmalonate semialdehyde. (S)-3-Hydroxyisobutyrate + NAD+ <=> (S)-Methylmalonate semialdehyde + NADH + H+ (R05066, EC 1.1.1.31). Catalysed by 3-hydroxyisobutyrate dehydrogenase: mmsB (I3V23_03430), I3V23_06150.
(S)-Methylmalonate semialdehyde <=> Propanoyl-CoA. (S)-Methylmalonate semialdehyde + CoA + NAD+ <=> Propanoyl-CoA + CO2 + NADH + H+ (R00935, EC 1.2.1.27). Catalysed by malonate-semialdehyde dehydrogenase (acetylating) / methylmalonate-semialdehyde dehydrogenase: I3V23_03420.
(S)-Methylmalonate semialdehyde <=> Methylmalonate. (S)-Methylmalonate semialdehyde + NAD+ + H2O <=> Methylmalonate + NADH + H+ (R03869, EC 1.2.1.3). Catalysed by aldehyde dehydrogenase (NAD+): I3V23_06945.
(S)-Methylmalonate semialdehyde <=> L-3-Aminoisobutanoate. L-Alanine + (S)-Methylmalonate semialdehyde <=> Pyruvate + L-3-Aminoisobutanoate (R04187, EC 2.6.1.18). Catalysed by beta-alanine--pyruvate transaminase: I3V23_04690.
D-Phenylalanine <=> Phenylpyruvate. D-Phenylalanine + 2-Oxoglutarate <=> Phenylpyruvate + D-Glutamate (R01582, EC 2.6.1.21). Catalysed by D-alanine transaminase: I3V23_08535.
2-Phenylacetamide <=> Phenylacetic acid. 2-Phenylacetamide + H2O <=> Phenylacetic acid + Ammonia (R02540, EC 3.5.1.4). Catalysed by amidase: I3V23_09950.
3-Fumarylpyruvate <=> Fumarate + Pyruvate. 3-Fumarylpyruvate + H2O <=> Fumarate + Pyruvate (R01085, EC 3.7.1.20). Catalysed by fumarylpyruvate hydrolase: I3V23_01435.
L-Phenylalanine <=> 2-Phenylacetamide. L-Phenylalanine + Oxygen <=> 2-Phenylacetamide + CO2 (R00698, EC 1.11.1.21). Catalysed by catalase-peroxidase: katG (I3V23_00830).
Mandelonitrile <=> Prunasin. Prunasin + H2O <=> Mandelonitrile + D-Glucose (R02558, EC 3.2.1.21). Catalysed by beta-glucosidase: I3V23_03255.
Prunasin <=> Amygdalin. Prunasin + D-Glucose <=> Amygdalin + H2O (R02985, EC 3.2.1.21). Catalysed by beta-glucosidase: I3V23_03255.
Quercetin <=> Isoquercitrin. Isoquercitrin + H2O <=> Quercetin + beta-D-Glucose (R13065, EC 3.2.1.21). Catalysed by beta-glucosidase: I3V23_03255.
4-Coumaryl alcohol <=> p-Hydroxyphenyl lignin (R04007, EC 1.11.1.21). Catalysed by catalase-peroxidase: katG.
Coniferyl alcohol <=> Guaiacyl lignin (R02596, EC 1.11.1.21). Catalysed by catalase-peroxidase: katG.
Sinapyl alcohol <=> Syringyl lignin (R03919, EC 1.11.1.21). Catalysed by catalase-peroxidase: katG.
Itaconate <=> Itaconyl-CoA. ATP + Itaconate + CoA <=> ADP + Orthophosphate + Itaconyl-CoA (R02404, EC 6.2.1.5). Catalysed by succinyl-CoA synthetase alpha subunit: sucD; succinyl-CoA synthetase beta subunit: sucC.
2-Deoxy-5-keto-D-gluconic acid 6-phosphate <=> 2-Deoxy-5-keto-D-gluconic acid. 2-Deoxy-5-keto-D-gluconic acid + ATP <=> 2-Deoxy-5-keto-D-gluconic acid 6-phosphate + ADP (R05661, EC 2.7.1.92). Catalysed by 5-dehydro-2-deoxygluconokinase: I3V23_02125, iolC (I3V23_02155).
D-Ribulose 5-phosphate <=> D-Ribulose. ATP + D-Ribulose <=> ADP + D-Ribulose 5-phosphate (R01526, EC 2.7.1.47). Catalysed by D-ribulokinase: I3V23_01160.
GTP <=> GMP. GTP + H2O <=> GMP + Diphosphate (R00426, EC 3.6.1.9). Catalysed by nucleoside triphosphate diphosphatase: mazG.
GTP <=> Guanosine 3'-diphosphate 5'-triphosphate. ATP + GTP <=> AMP + Guanosine 3'-diphosphate 5'-triphosphate (R00429, EC 2.7.6.5). Catalysed by GTP diphosphokinase / guanosine-3',5'-bis(diphosphate) 3'-diphosphatase: I3V23_10265.
Guanosine 3'-diphosphate 5'-triphosphate <=> Guanosine 3',5'-bis(diphosphate). Guanosine 3'-diphosphate 5'-triphosphate + H2O <=> Guanosine 3',5'-bis(diphosphate) + Orthophosphate (R03409, EC 3.6.1.11, 3.6.1.40). Catalysed by exopolyphosphatase / guanosine-5'-triphosphate,3'-diphosphate pyrophosphatase: I3V23_01575, I3V23_05840.
Guanosine 3',5'-bis(diphosphate) <=> GDP. Guanosine 3',5'-bis(diphosphate) + H2O <=> GDP + Diphosphate (R00336, EC 3.1.7.2). Catalysed by GTP diphosphokinase / guanosine-3',5'-bis(diphosphate) 3'-diphosphatase: I3V23_10265.
GDP <=> GTP. GTP + Pyruvate <=> GDP + Phosphoenolpyruvate (R00430, EC 2.7.1.40). Catalysed by pyruvate kinase: pyk.
Guanine <=> GMP. GMP + Diphosphate <=> Guanine + 5-Phospho-alpha-D-ribose 1-diphosphate (R01229, EC 2.4.2.22, 2.4.2.8). Catalysed by hypoxanthine phosphoribosyltransferase: hpt (I3V23_02835); xanthine phosphoribosyltransferase: gpt (I3V23_03120).
Xanthine <=> Xanthosine 5'-phosphate. Xanthosine 5'-phosphate + Diphosphate <=> Xanthine + 5-Phospho-alpha-D-ribose 1-diphosphate (R02142, EC 2.4.2.22, 2.4.2.8). Catalysed by hypoxanthine phosphoribosyltransferase: hpt; xanthine phosphoribosyltransferase: gpt.
Xanthosine 5'-phosphate <=> Xanthosine. Xanthosine 5'-phosphate + H2O <=> Xanthosine + Orthophosphate (R02719, EC 3.1.3.5). Catalysed by 5'/3'-nucleotidase: surE.
Xanthosine <=> Xanthine. Xanthosine + Orthophosphate <=> Xanthine + alpha-D-Ribose 1-phosphate (R02297, EC 2.4.2.1). Catalysed by purine-nucleoside phosphorylase: I3V23_11230.
dGTP <=> dGMP. dGTP + H2O <=> dGMP + Diphosphate (R01855, EC 3.6.1.-). Catalysed by XTP/dITP diphosphohydrolase: rdgB (I3V23_09270).
dGTP <=> Deoxyguanosine. dGTP + H2O <=> Deoxyguanosine + Triphosphate (R01856, EC 3.1.5.1). Catalysed by dGTPase: I3V23_02360.
Deoxyguanosine <=> dGMP. dGMP + H2O <=> Deoxyguanosine + Orthophosphate (R01968, EC 3.1.3.5, 3.1.3.89). Catalysed by 5'/3'-nucleotidase: surE; 5'-nucleotidase: I3V23_09835.
Deoxyguanosine <=> Guanine. Deoxyguanosine + Orthophosphate <=> Guanine + 2-Deoxy-D-ribose 1-phosphate (R01969, EC 2.4.2.1). Catalysed by purine-nucleoside phosphorylase: I3V23_11230.
Dihydrofolate <=> Folate. Dihydrofolate + NAD+ <=> Folate + NADH + H+ (R02235, EC 1.5.1.3). Catalysed by dihydrofolate reductase: I3V23_05670.
Folate <=> Tetrahydrofolate. Tetrahydrofolate + 2 NAD+ <=> Folate + 2 NADH + 2 H+ (R00937, EC 1.5.1.3). Catalysed by dihydrofolate reductase: I3V23_05670.
Tetrahydrofolate <=> 10-Formyltetrahydrofolate. 10-Formyltetrahydrofolate + H2O <=> Formate + Tetrahydrofolate (R00944, EC 3.5.1.10). Catalysed by formyltetrahydrofolate deformylase: purU (I3V23_00665).
Folinic acid <=> 5,10-Methenyltetrahydrofolate. ATP + Folinic acid + H+ <=> ADP + Orthophosphate + 5,10-Methenyltetrahydrofolate (R02301, EC 6.3.3.2). Catalysed by 5-formyltetrahydrofolate cyclo-ligase: I3V23_11905.
Tetrahydrofolate <=> 10-Formyltetrahydrofolate. L-Methionyl-tRNA + 10-Formyltetrahydrofolate <=> Tetrahydrofolate + N-Formylmethionyl-tRNA (R03940, EC 2.1.2.9). Catalysed by methionyl-tRNA formyltransferase: I3V23_08325.
Tetrahydrofolate <=> 5,10-Methenyltetrahydrofolate. 5'-Phosphoribosylglycinamide + 5,10-Methenyltetrahydrofolate + H2O <=> 5'-Phosphoribosyl-N-formylglycinamide + Tetrahydrofolate (R04326, EC 2.1.2.2). Catalysed by phosphoribosylglycinamide formyltransferase 1: I3V23_00980.
Folate <=> Tetrahydrofolate. Tetrahydrofolate + 2 NADP+ <=> Folate + 2 NADPH + 2 H+ (R00940, EC 1.5.1.3). Catalysed by dihydrofolate reductase: I3V23_05670.
Dihydrofolate <=> Folate. Dihydrofolate + NADP+ <=> Folate + NADPH + H+ (R02236, EC 1.5.1.3). Catalysed by dihydrofolate reductase: I3V23_05670.
L-Methionine <=> Methanethiol. O-Acetyl-L-homoserine + Methanethiol <=> L-Methionine + Acetate (R00651, EC 2.5.1.49). Catalysed by O-acetylhomoserine (thiol)-lyase: I3V23_04725.
Thiosulfate <=> Sulfite. Thiosulfate + Cyanide ion <=> Sulfite + Thiocyanate (R01931, EC 2.8.1.1). Catalysed by thiosulfate/3-mercaptopyruvate sulfurtransferase: I3V23_05260, sseA.
AMP <=> Adenine. AMP + H2O <=> Adenine + D-Ribose 5-phosphate (R00182, EC 3.2.2.4). Catalysed by AMP nucleosidase: I3V23_08625.
Adenosine <=> Adenine. Adenosine + Orthophosphate <=> Adenine + alpha-D-Ribose 1-phosphate (R01561, EC 2.4.2.1). Catalysed by purine-nucleoside phosphorylase: I3V23_11230; purine-nucleoside/S-methyl-5'-thioadenosine phosphorylase / adenosine deaminase: pgeF.
AMP <=> Adenine. AMP + Diphosphate <=> Adenine + 5-Phospho-alpha-D-ribose 1-diphosphate (R00190, EC 2.4.2.7). Catalysed by adenine phosphoribosyltransferase: I3V23_05055.
ATP <=> AMP. ATP + H2O <=> AMP + Diphosphate (R00087, EC 3.6.1.9). Catalysed by nucleoside triphosphate diphosphatase: mazG.
dATP <=> dADP. dATP + Pyruvate <=> dADP + Phosphoenolpyruvate (R01138, EC 2.7.1.40). Catalysed by pyruvate kinase: pyk.
dADP <=> dAMP. ATP + dAMP <=> ADP + dADP (R01547, EC 2.7.4.3). Catalysed by adenylate kinase: I3V23_10615, I3V23_10940.
dAMP <=> Deoxyadenosine. dAMP + H2O <=> Deoxyadenosine + Orthophosphate (R02088, EC 3.1.3.5, 3.1.3.89). Catalysed by 5'/3'-nucleotidase: surE; 5'-nucleotidase: I3V23_09835.
Deoxyadenosine <=> Deoxyinosine. Deoxyadenosine + H2O <=> Deoxyinosine + Ammonia (R02556, EC 3.5.4.4). Catalysed by adenosine deaminase: I3V23_12280.
Deoxyadenosine <=> Adenine. Deoxyadenosine + Orthophosphate <=> Adenine + 2-Deoxy-D-ribose 1-phosphate (R02557, EC 2.4.2.1). Catalysed by purine-nucleoside phosphorylase: I3V23_11230.
L-Methionine <=> L-Methionine S-oxide. L-Methionine + Thioredoxin disulfide + H2O <=> L-Methionine S-oxide + Thioredoxin (R02025, EC 1.8.4.14). Catalysed by L-methionine (R)-S-oxide reductase: I3V23_08020.
